# Apolipoprotein C-III precursor (gene APOC3, UniProt P02656, HMDBP01987, locus 11q23.1-q23.2); also called Apo-CIII, ApoC-III (part 28 of 36)

Organism: Homo sapiens

## Associated metabolites
TG(18:3(6Z,9Z,12Z)/22:4(7Z,10Z,13Z,16Z)/18:3(6Z,9Z,12Z)) (PMID 22907079); TG(18:3(6Z,9Z,12Z)/22:4(7Z,10Z,13Z,16Z)/20:2n6) (PMID 22907079); TG(18:3(6Z,9Z,12Z)/22:4(7Z,10Z,13Z,16Z)/20:3n6) (PMID 22907079); TG(18:3(6Z,9Z,12Z)/22:4(7Z,10Z,13Z,16Z)/20:4(5Z,8Z,11Z,14Z)) (PMID 22907079); TG(18:3(6Z,9Z,12Z)/22:4(7Z,10Z,13Z,16Z)/22:2(13Z,16Z)) (PMID 22907079); TG(18:3(6Z,9Z,12Z)/22:4(7Z,10Z,13Z,16Z)/22:4(7Z,10Z,13Z,16Z)) (PMID 22907079); TG(18:3(6Z,9Z,12Z)/22:4(7Z,10Z,13Z,16Z)/22:5(4Z,7Z,10Z,13Z,16Z)) (PMID 22907079); TG(18:3(6Z,9Z,12Z)/22:4(7Z,10Z,13Z,16Z)/18:3(9Z,12Z,15Z)) (PMID 22907079); TG(18:3(6Z,9Z,12Z)/22:4(7Z,10Z,13Z,16Z)/18:4(6Z,9Z,12Z,15Z)) (PMID 22907079); TG(18:3(6Z,9Z,12Z)/22:4(7Z,10Z,13Z,16Z)/20:4(8Z,11Z,14Z,17Z)) (PMID 22907079); TG(18:3(6Z,9Z,12Z)/22:4(7Z,10Z,13Z,16Z)/20:5(5Z,8Z,11Z,14Z,17Z)) (PMID 22907079); TG(18:3(6Z,9Z,12Z)/22:4(7Z,10Z,13Z,16Z)/22:5(7Z,10Z,13Z,16Z,19Z)) (PMID 22907079); TG(18:3(6Z,9Z,12Z)/22:4(7Z,10Z,13Z,16Z)/22:6(4Z,7Z,10Z,13Z,16Z,19Z)) (PMID 22907079); TG(18:3(6Z,9Z,12Z)/22:4(7Z,10Z,13Z,16Z)/O-18:0) (PMID 22907079); TG(18:3(6Z,9Z,12Z)/22:5(4Z,7Z,10Z,13Z,16Z)/18:3(6Z,9Z,12Z)) (PMID 22907079); TG(18:3(6Z,9Z,12Z)/22:5(4Z,7Z,10Z,13Z,16Z)/20:2n6) (PMID 22907079); TG(18:3(6Z,9Z,12Z)/22:5(4Z,7Z,10Z,13Z,16Z)/20:3n6) (PMID 22907079); TG(18:3(6Z,9Z,12Z)/22:5(4Z,7Z,10Z,13Z,16Z)/20:4(5Z,8Z,11Z,14Z)) (PMID 22907079); TG(18:3(6Z,9Z,12Z)/22:5(4Z,7Z,10Z,13Z,16Z)/22:2(13Z,16Z)) (PMID 22907079); TG(18:3(6Z,9Z,12Z)/22:5(4Z,7Z,10Z,13Z,16Z)/22:4(7Z,10Z,13Z,16Z)) (PMID 22907079); TG(18:3(6Z,9Z,12Z)/22:5(4Z,7Z,10Z,13Z,16Z)/22:5(4Z,7Z,10Z,13Z,16Z)) (PMID 22907079); TG(18:3(6Z,9Z,12Z)/22:5(4Z,7Z,10Z,13Z,16Z)/18:3(9Z,12Z,15Z)) (PMID 22907079); TG(18:3(6Z,9Z,12Z)/22:5(4Z,7Z,10Z,13Z,16Z)/18:4(6Z,9Z,12Z,15Z)) (PMID 22907079); TG(18:3(6Z,9Z,12Z)/22:5(4Z,7Z,10Z,13Z,16Z)/20:4(8Z,11Z,14Z,17Z)) (PMID 22907079); TG(18:3(6Z,9Z,12Z)/22:5(4Z,7Z,10Z,13Z,16Z)/20:5(5Z,8Z,11Z,14Z,17Z)) (PMID 22907079); TG(18:3(6Z,9Z,12Z)/22:5(4Z,7Z,10Z,13Z,16Z)/22:5(7Z,10Z,13Z,16Z,19Z)) (PMID 22907079); TG(18:3(6Z,9Z,12Z)/22:5(4Z,7Z,10Z,13Z,16Z)/22:6(4Z,7Z,10Z,13Z,16Z,19Z)) (PMID 22907079); TG(18:3(6Z,9Z,12Z)/22:5(4Z,7Z,10Z,13Z,16Z)/O-18:0) (PMID 22907079); TG(18:3(6Z,9Z,12Z)/18:3(9Z,12Z,15Z)/18:3(6Z,9Z,12Z)) (PMID 22907079); TG(18:3(6Z,9Z,12Z)/18:3(9Z,12Z,15Z)/20:2n6) (PMID 22907079); TG(18:3(6Z,9Z,12Z)/18:3(9Z,12Z,15Z)/20:3n6) (PMID 22907079); TG(18:3(6Z,9Z,12Z)/18:3(9Z,12Z,15Z)/20:4(5Z,8Z,11Z,14Z)) (PMID 22907079); TG(18:3(6Z,9Z,12Z)/18:3(9Z,12Z,15Z)/22:2(13Z,16Z)) (PMID 22907079); TG(18:3(6Z,9Z,12Z)/18:3(9Z,12Z,15Z)/22:4(7Z,10Z,13Z,16Z)) (PMID 22907079); TG(18:3(6Z,9Z,12Z)/18:3(9Z,12Z,15Z)/22:5(4Z,7Z,10Z,13Z,16Z)) (PMID 22907079); TG(18:3(6Z,9Z,12Z)/18:3(9Z,12Z,15Z)/18:3(9Z,12Z,15Z)) (PMID 22907079); TG(18:3(6Z,9Z,12Z)/18:3(9Z,12Z,15Z)/18:4(6Z,9Z,12Z,15Z)) (PMID 22907079); TG(18:3(6Z,9Z,12Z)/18:3(9Z,12Z,15Z)/20:4(8Z,11Z,14Z,17Z)) (PMID 22907079); TG(18:3(6Z,9Z,12Z)/18:3(9Z,12Z,15Z)/20:5(5Z,8Z,11Z,14Z,17Z)) (PMID 22907079); TG(18:3(6Z,9Z,12Z)/18:3(9Z,12Z,15Z)/22:5(7Z,10Z,13Z,16Z,19Z)) (PMID 22907079); TG(18:3(6Z,9Z,12Z)/18:3(9Z,12Z,15Z)/22:6(4Z,7Z,10Z,13Z,16Z,19Z)) (PMID 22907079); TG(18:3(6Z,9Z,12Z)/18:3(9Z,12Z,15Z)/O-18:0) (PMID 22907079); TG(18:3(6Z,9Z,12Z)/18:4(6Z,9Z,12Z,15Z)/18:3(6Z,9Z,12Z)) (PMID 22907079); TG(18:3(6Z,9Z,12Z)/18:4(6Z,9Z,12Z,15Z)/20:2n6) (PMID 22907079); TG(18:3(6Z,9Z,12Z)/18:4(6Z,9Z,12Z,15Z)/20:3n6) (PMID 22907079); TG(18:3(6Z,9Z,12Z)/18:4(6Z,9Z,12Z,15Z)/20:4(5Z,8Z,11Z,14Z)) (PMID 22907079); TG(18:3(6Z,9Z,12Z)/18:4(6Z,9Z,12Z,15Z)/22:2(13Z,16Z)) (PMID 22907079); TG(18:3(6Z,9Z,12Z)/18:4(6Z,9Z,12Z,15Z)/22:4(7Z,10Z,13Z,16Z)) (PMID 22907079); TG(18:3(6Z,9Z,12Z)/18:4(6Z,9Z,12Z,15Z)/22:5(4Z,7Z,10Z,13Z,16Z)) (PMID 22907079); TG(18:3(6Z,9Z,12Z)/18:4(6Z,9Z,12Z,15Z)/18:3(9Z,12Z,15Z)) (PMID 22907079); TG(18:3(6Z,9Z,12Z)/18:4(6Z,9Z,12Z,15Z)/18:4(6Z,9Z,12Z,15Z)) (PMID 22907079); TG(18:3(6Z,9Z,12Z)/18:4(6Z,9Z,12Z,15Z)/20:4(8Z,11Z,14Z,17Z)) (PMID 22907079); TG(18:3(6Z,9Z,12Z)/18:4(6Z,9Z,12Z,15Z)/20:5(5Z,8Z,11Z,14Z,17Z)) (PMID 22907079); TG(18:3(6Z,9Z,12Z)/18:4(6Z,9Z,12Z,15Z)/22:5(7Z,10Z,13Z,16Z,19Z)) (PMID 22907079); TG(18:3(6Z,9Z,12Z)/18:4(6Z,9Z,12Z,15Z)/22:6(4Z,7Z,10Z,13Z,16Z,19Z)) (PMID 22907079); TG(18:3(6Z,9Z,12Z)/18:4(6Z,9Z,12Z,15Z)/O-18:0) (PMID 22907079); TG(18:3(6Z,9Z,12Z)/20:4(8Z,11Z,14Z,17Z)/18:3(6Z,9Z,12Z)) (PMID 22907079); TG(18:3(6Z,9Z,12Z)/20:4(8Z,11Z,14Z,17Z)/20:2n6) (PMID 22907079); TG(18:3(6Z,9Z,12Z)/20:4(8Z,11Z,14Z,17Z)/20:3n6) (PMID 22907079); TG(18:3(6Z,9Z,12Z)/20:4(8Z,11Z,14Z,17Z)/20:4(5Z,8Z,11Z,14Z)) (PMID 22907079); TG(18:3(6Z,9Z,12Z)/20:4(8Z,11Z,14Z,17Z)/22:2(13Z,16Z)) (PMID 22907079); TG(18:3(6Z,9Z,12Z)/20:4(8Z,11Z,14Z,17Z)/22:4(7Z,10Z,13Z,16Z)) (PMID 22907079); TG(18:3(6Z,9Z,12Z)/20:4(8Z,11Z,14Z,17Z)/22:5(4Z,7Z,10Z,13Z,16Z)) (PMID 22907079); TG(18:3(6Z,9Z,12Z)/20:4(8Z,11Z,14Z,17Z)/18:3(9Z,12Z,15Z)) (PMID 22907079); TG(18:3(6Z,9Z,12Z)/20:4(8Z,11Z,14Z,17Z)/18:4(6Z,9Z,12Z,15Z)) (PMID 22907079); TG(18:3(6Z,9Z,12Z)/20:4(8Z,11Z,14Z,17Z)/20:4(8Z,11Z,14Z,17Z)) (PMID 22907079); TG(18:3(6Z,9Z,12Z)/20:4(8Z,11Z,14Z,17Z)/20:5(5Z,8Z,11Z,14Z,17Z)) (PMID 22907079); TG(18:3(6Z,9Z,12Z)/20:4(8Z,11Z,14Z,17Z)/22:5(7Z,10Z,13Z,16Z,19Z)) (PMID 22907079); TG(18:3(6Z,9Z,12Z)/20:4(8Z,11Z,14Z,17Z)/22:6(4Z,7Z,10Z,13Z,16Z,19Z)) (PMID 22907079); TG(18:3(6Z,9Z,12Z)/20:4(8Z,11Z,14Z,17Z)/O-18:0) (PMID 22907079); TG(18:3(6Z,9Z,12Z)/20:5(5Z,8Z,11Z,14Z,17Z)/18:3(6Z,9Z,12Z)) (PMID 22907079); TG(18:3(6Z,9Z,12Z)/20:5(5Z,8Z,11Z,14Z,17Z)/20:2n6) (PMID 22907079); TG(18:3(6Z,9Z,12Z)/20:5(5Z,8Z,11Z,14Z,17Z)/20:3n6) (PMID 22907079); TG(18:3(6Z,9Z,12Z)/20:5(5Z,8Z,11Z,14Z,17Z)/20:4(5Z,8Z,11Z,14Z)) (PMID 22907079); TG(18:3(6Z,9Z,12Z)/20:5(5Z,8Z,11Z,14Z,17Z)/22:2(13Z,16Z)) (PMID 22907079); TG(18:3(6Z,9Z,12Z)/20:5(5Z,8Z,11Z,14Z,17Z)/22:4(7Z,10Z,13Z,16Z)) (PMID 22907079); TG(18:3(6Z,9Z,12Z)/20:5(5Z,8Z,11Z,14Z,17Z)/22:5(4Z,7Z,10Z,13Z,16Z)) (PMID 22907079); TG(18:3(6Z,9Z,12Z)/20:5(5Z,8Z,11Z,14Z,17Z)/18:3(9Z,12Z,15Z)) (PMID 22907079); TG(18:3(6Z,9Z,12Z)/20:5(5Z,8Z,11Z,14Z,17Z)/18:4(6Z,9Z,12Z,15Z)) (PMID 22907079); TG(18:3(6Z,9Z,12Z)/20:5(5Z,8Z,11Z,14Z,17Z)/20:4(8Z,11Z,14Z,17Z)) (PMID 22907079); TG(18:3(6Z,9Z,12Z)/20:5(5Z,8Z,11Z,14Z,17Z)/20:5(5Z,8Z,11Z,14Z,17Z)) (PMID 22907079); TG(18:3(6Z,9Z,12Z)/20:5(5Z,8Z,11Z,14Z,17Z)/22:5(7Z,10Z,13Z,16Z,19Z)) (PMID 22907079); TG(18:3(6Z,9Z,12Z)/20:5(5Z,8Z,11Z,14Z,17Z)/22:6(4Z,7Z,10Z,13Z,16Z,19Z)) (PMID 22907079); TG(18:3(6Z,9Z,12Z)/20:5(5Z,8Z,11Z,14Z,17Z)/O-18:0) (PMID 22907079); TG(18:3(6Z,9Z,12Z)/22:5(7Z,10Z,13Z,16Z,19Z)/18:3(6Z,9Z,12Z)) (PMID 22907079); TG(18:3(6Z,9Z,12Z)/22:5(7Z,10Z,13Z,16Z,19Z)/20:2n6) (PMID 22907079); TG(18:3(6Z,9Z,12Z)/22:5(7Z,10Z,13Z,16Z,19Z)/20:3n6) (PMID 22907079); TG(18:3(6Z,9Z,12Z)/22:5(7Z,10Z,13Z,16Z,19Z)/20:4(5Z,8Z,11Z,14Z)) (PMID 22907079); TG(18:3(6Z,9Z,12Z)/22:5(7Z,10Z,13Z,16Z,19Z)/22:2(13Z,16Z)) (PMID 22907079); TG(18:3(6Z,9Z,12Z)/22:5(7Z,10Z,13Z,16Z,19Z)/22:4(7Z,10Z,13Z,16Z)) (PMID 22907079); TG(18:3(6Z,9Z,12Z)/22:5(7Z,10Z,13Z,16Z,19Z)/22:5(4Z,7Z,10Z,13Z,16Z)) (PMID 22907079); TG(18:3(6Z,9Z,12Z)/22:5(7Z,10Z,13Z,16Z,19Z)/18:3(9Z,12Z,15Z)) (PMID 22907079); TG(18:3(6Z,9Z,12Z)/22:5(7Z,10Z,13Z,16Z,19Z)/18:4(6Z,9Z,12Z,15Z)) (PMID 22907079); TG(18:3(6Z,9Z,12Z)/22:5(7Z,10Z,13Z,16Z,19Z)/20:4(8Z,11Z,14Z,17Z)) (PMID 22907079); TG(18:3(6Z,9Z,12Z)/22:5(7Z,10Z,13Z,16Z,19Z)/20:5(5Z,8Z,11Z,14Z,17Z)) (PMID 22907079); TG(18:3(6Z,9Z,12Z)/22:5(7Z,10Z,13Z,16Z,19Z)/22:5(7Z,10Z,13Z,16Z,19Z)) (PMID 22907079); TG(18:3(6Z,9Z,12Z)/22:5(7Z,10Z,13Z,16Z,19Z)/22:6(4Z,7Z,10Z,13Z,16Z,19Z)) (PMID 22907079); TG(18:3(6Z,9Z,12Z)/22:5(7Z,10Z,13Z,16Z,19Z)/O-18:0) (PMID 22907079); TG(18:3(6Z,9Z,12Z)/22:6(4Z,7Z,10Z,13Z,16Z,19Z)/18:3(6Z,9Z,12Z)) (PMID 22907079); TG(18:3(6Z,9Z,12Z)/22:6(4Z,7Z,10Z,13Z,16Z,19Z)/20:2n6) (PMID 22907079); TG(18:3(6Z,9Z,12Z)/22:6(4Z,7Z,10Z,13Z,16Z,19Z)/20:3n6) (PMID 22907079); TG(18:3(6Z,9Z,12Z)/22:6(4Z,7Z,10Z,13Z,16Z,19Z)/20:4(5Z,8Z,11Z,14Z)) (PMID 22907079); TG(18:3(6Z,9Z,12Z)/22:6(4Z,7Z,10Z,13Z,16Z,19Z)/22:2(13Z,16Z)) (PMID 22907079); TG(18:3(6Z,9Z,12Z)/22:6(4Z,7Z,10Z,13Z,16Z,19Z)/22:4(7Z,10Z,13Z,16Z)) (PMID 22907079); TG(18:3(6Z,9Z,12Z)/22:6(4Z,7Z,10Z,13Z,16Z,19Z)/22:5(4Z,7Z,10Z,13Z,16Z)) (PMID 22907079); TG(18:3(6Z,9Z,12Z)/22:6(4Z,7Z,10Z,13Z,16Z,19Z)/18:3(9Z,12Z,15Z)) (PMID 22907079); TG(18:3(6Z,9Z,12Z)/22:6(4Z,7Z,10Z,13Z,16Z,19Z)/18:4(6Z,9Z,12Z,15Z)) (PMID 22907079); TG(18:3(6Z,9Z,12Z)/22:6(4Z,7Z,10Z,13Z,16Z,19Z)/20:4(8Z,11Z,14Z,17Z)) (PMID 22907079); TG(18:3(6Z,9Z,12Z)/22:6(4Z,7Z,10Z,13Z,16Z,19Z)/20:5(5Z,8Z,11Z,14Z,17Z)) (PMID 22907079); TG(18:3(6Z,9Z,12Z)/22:6(4Z,7Z,10Z,13Z,16Z,19Z)/22:5(7Z,10Z,13Z,16Z,19Z)) (PMID 22907079); TG(18:3(6Z,9Z,12Z)/22:6(4Z,7Z,10Z,13Z,16Z,19Z)/22:6(4Z,7Z,10Z,13Z,16Z,19Z)) (PMID 22907079); TG(18:3(6Z,9Z,12Z)/22:6(4Z,7Z,10Z,13Z,16Z,19Z)/O-18:0) (PMID 22907079); TG(18:3(6Z,9Z,12Z)/O-18:0/18:3(6Z,9Z,12Z)) (PMID 22907079); TG(18:3(6Z,9Z,12Z)/O-18:0/20:2n6) (PMID 22907079); TG(18:3(6Z,9Z,12Z)/O-18:0/20:3n6) (PMID 22907079); TG(18:3(6Z,9Z,12Z)/O-18:0/20:4(5Z,8Z,11Z,14Z)) (PMID 22907079); TG(18:3(6Z,9Z,12Z)/O-18:0/22:2(13Z,16Z)) (PMID 22907079); TG(18:3(6Z,9Z,12Z)/O-18:0/22:4(7Z,10Z,13Z,16Z)) (PMID 22907079); TG(18:3(6Z,9Z,12Z)/O-18:0/22:5(4Z,7Z,10Z,13Z,16Z)) (PMID 22907079); TG(18:3(6Z,9Z,12Z)/O-18:0/18:3(9Z,12Z,15Z)) (PMID 22907079); TG(18:3(6Z,9Z,12Z)/O-18:0/18:4(6Z,9Z,12Z,15Z)) (PMID 22907079); TG(18:3(6Z,9Z,12Z)/O-18:0/20:4(8Z,11Z,14Z,17Z)) (PMID 22907079); TG(18:3(6Z,9Z,12Z)/O-18:0/20:5(5Z,8Z,11Z,14Z,17Z)) (PMID 22907079); TG(18:3(6Z,9Z,12Z)/O-18:0/22:5(7Z,10Z,13Z,16Z,19Z)) (PMID 22907079); TG(18:3(6Z,9Z,12Z)/O-18:0/22:6(4Z,7Z,10Z,13Z,16Z,19Z)) (PMID 22907079); TG(20:2n6/14:0/20:2n6) (PMID 22907079); TG(20:2n6/14:0/20:3n6) (PMID 22907079); TG(20:2n6/14:0/20:4(5Z,8Z,11Z,14Z)) (PMID 22907079); TG(20:2n6/14:0/22:2(13Z,16Z)) (PMID 22907079); TG(20:2n6/14:0/22:4(7Z,10Z,13Z,16Z)) (PMID 22907079); TG(20:2n6/14:0/22:5(4Z,7Z,10Z,13Z,16Z)) (PMID 22907079); TG(20:2n6/14:0/18:3(9Z,12Z,15Z)) (PMID 22907079); TG(20:2n6/14:0/18:4(6Z,9Z,12Z,15Z)) (PMID 22907079); TG(20:2n6/14:0/20:4(8Z,11Z,14Z,17Z)) (PMID 22907079); TG(20:2n6/14:0/20:5(5Z,8Z,11Z,14Z,17Z)) (PMID 22907079); TG(20:2n6/14:0/22:5(7Z,10Z,13Z,16Z,19Z)) (PMID 22907079); TG(20:2n6/14:0/22:6(4Z,7Z,10Z,13Z,16Z,19Z)) (PMID 22907079); TG(20:2n6/14:0/O-18:0) (PMID 22907079); TG(20:2n6/15:0/20:2n6) (PMID 22907079); TG(20:2n6/15:0/20:3n6) (PMID 22907079); TG(20:2n6/15:0/20:4(5Z,8Z,11Z,14Z)) (PMID 22907079); TG(20:2n6/15:0/22:2(13Z,16Z)) (PMID 22907079); TG(20:2n6/15:0/22:4(7Z,10Z,13Z,16Z)) (PMID 22907079); TG(20:2n6/15:0/22:5(4Z,7Z,10Z,13Z,16Z)) (PMID 22907079); TG(20:2n6/15:0/18:3(9Z,12Z,15Z)) (PMID 22907079); TG(20:2n6/15:0/18:4(6Z,9Z,12Z,15Z)) (PMID 22907079); TG(20:2n6/15:0/20:4(8Z,11Z,14Z,17Z)) (PMID 22907079); TG(20:2n6/15:0/20:5(5Z,8Z,11Z,14Z,17Z)) (PMID 22907079); TG(20:2n6/15:0/22:5(7Z,10Z,13Z,16Z,19Z)) (PMID 22907079); TG(20:2n6/15:0/22:6(4Z,7Z,10Z,13Z,16Z,19Z)) (PMID 22907079); TG(20:2n6/15:0/O-18:0) (PMID 22907079); TG(20:2n6/16:0/20:2n6) (PMID 22907079); TG(20:2n6/16:0/20:3n6) (PMID 22907079); TG(20:2n6/16:0/20:4(5Z,8Z,11Z,14Z)) (PMID 22907079); TG(20:2n6/16:0/22:2(13Z,16Z)) (PMID 22907079); TG(20:2n6/16:0/22:4(7Z,10Z,13Z,16Z)) (PMID 22907079); TG(20:2n6/16:0/22:5(4Z,7Z,10Z,13Z,16Z)) (PMID 22907079); TG(20:2n6/16:0/18:3(9Z,12Z,15Z)) (PMID 22907079); TG(20:2n6/16:0/18:4(6Z,9Z,12Z,15Z)) (PMID 22907079); TG(20:2n6/16:0/20:4(8Z,11Z,14Z,17Z)) (PMID 22907079); TG(20:2n6/16:0/20:5(5Z,8Z,11Z,14Z,17Z)) (PMID 22907079); TG(20:2n6/16:0/22:5(7Z,10Z,13Z,16Z,19Z)) (PMID 22907079); TG(20:2n6/16:0/22:6(4Z,7Z,10Z,13Z,16Z,19Z)) (PMID 22907079); TG(20:2n6/16:0/O-18:0) (PMID 22907079); TG(20:2n6/18:0/20:2n6) (PMID 22907079); TG(20:2n6/18:0/20:3n6) (PMID 22907079); TG(20:2n6/18:0/20:4(5Z,8Z,11Z,14Z)) (PMID 22907079); TG(20:2n6/18:0/22:2(13Z,16Z)) (PMID 22907079); TG(20:2n6/18:0/22:4(7Z,10Z,13Z,16Z)) (PMID 22907079); TG(20:2n6/18:0/22:5(4Z,7Z,10Z,13Z,16Z)) (PMID 22907079); TG(20:2n6/18:0/18:3(9Z,12Z,15Z)) (PMID 22907079); TG(20:2n6/18:0/18:4(6Z,9Z,12Z,15Z)) (PMID 22907079); TG(20:2n6/18:0/20:4(8Z,11Z,14Z,17Z)) (PMID 22907079); TG(20:2n6/18:0/20:5(5Z,8Z,11Z,14Z,17Z)) (PMID 22907079); TG(20:2n6/18:0/22:5(7Z,10Z,13Z,16Z,19Z)) (PMID 22907079); TG(20:2n6/18:0/22:6(4Z,7Z,10Z,13Z,16Z,19Z)) (PMID 22907079); TG(20:2n6/18:0/O-18:0) (PMID 22907079); TG(20:2n6/20:0/20:2n6) (PMID 22907079); TG(20:2n6/20:0/20:3n6) (PMID 22907079); TG(20:2n6/20:0/20:4(5Z,8Z,11Z,14Z)) (PMID 22907079); TG(20:2n6/20:0/22:2(13Z,16Z)) (PMID 22907079); TG(20:2n6/20:0/22:4(7Z,10Z,13Z,16Z)) (PMID 22907079); TG(20:2n6/20:0/22:5(4Z,7Z,10Z,13Z,16Z)) (PMID 22907079); TG(20:2n6/20:0/18:3(9Z,12Z,15Z)) (PMID 22907079); TG(20:2n6/20:0/18:4(6Z,9Z,12Z,15Z)) (PMID 22907079); TG(20:2n6/20:0/20:4(8Z,11Z,14Z,17Z)) (PMID 22907079); TG(20:2n6/20:0/20:5(5Z,8Z,11Z,14Z,17Z)) (PMID 22907079); TG(20:2n6/20:0/22:5(7Z,10Z,13Z,16Z,19Z)) (PMID 22907079); TG(20:2n6/20:0/22:6(4Z,7Z,10Z,13Z,16Z,19Z)) (PMID 22907079); TG(20:2n6/20:0/O-18:0) (PMID 22907079); TG(20:2n6/22:0/20:2n6) (PMID 22907079); TG(20:2n6/22:0/20:3n6) (PMID 22907079); TG(20:2n6/22:0/20:4(5Z,8Z,11Z,14Z)) (PMID 22907079); TG(20:2n6/22:0/22:2(13Z,16Z)) (PMID 22907079); TG(20:2n6/22:0/22:4(7Z,10Z,13Z,16Z)) (PMID 22907079); TG(20:2n6/22:0/22:5(4Z,7Z,10Z,13Z,16Z)) (PMID 22907079); TG(20:2n6/22:0/18:3(9Z,12Z,15Z)) (PMID 22907079); TG(20:2n6/22:0/18:4(6Z,9Z,12Z,15Z)) (PMID 22907079); TG(20:2n6/22:0/20:4(8Z,11Z,14Z,17Z)) (PMID 22907079); TG(20:2n6/22:0/20:5(5Z,8Z,11Z,14Z,17Z)) (PMID 22907079); TG(20:2n6/22:0/22:5(7Z,10Z,13Z,16Z,19Z)) (PMID 22907079); TG(20:2n6/22:0/22:6(4Z,7Z,10Z,13Z,16Z,19Z)) (PMID 22907079); TG(20:2n6/22:0/O-18:0) (PMID 22907079); TG(20:2n6/24:0/20:2n6) (PMID 22907079); TG(20:2n6/24:0/20:3n6) (PMID 22907079); TG(20:2n6/24:0/20:4(5Z,8Z,11Z,14Z)) (PMID 22907079); TG(20:2n6/24:0/22:2(13Z,16Z)) (PMID 22907079); TG(20:2n6/24:0/22:4(7Z,10Z,13Z,16Z)) (PMID 22907079); TG(20:2n6/24:0/22:5(4Z,7Z,10Z,13Z,16Z)) (PMID 22907079); TG(20:2n6/24:0/18:3(9Z,12Z,15Z)) (PMID 22907079); TG(20:2n6/24:0/18:4(6Z,9Z,12Z,15Z)) (PMID 22907079); TG(20:2n6/24:0/20:4(8Z,11Z,14Z,17Z)) (PMID 22907079); TG(20:2n6/24:0/20:5(5Z,8Z,11Z,14Z,17Z)) (PMID 22907079); TG(20:2n6/24:0/22:5(7Z,10Z,13Z,16Z,19Z)) (PMID 22907079); TG(20:2n6/24:0/22:6(4Z,7Z,10Z,13Z,16Z,19Z)) (PMID 22907079); TG(20:2n6/24:0/O-18:0) (PMID 22907079); TG(20:2n6/14:1(9Z)/20:2n6) (PMID 22907079); TG(20:2n6/14:1(9Z)/20:3n6) (PMID 22907079); TG(20:2n6/14:1(9Z)/20:4(5Z,8Z,11Z,14Z)) (PMID 22907079); TG(20:2n6/14:1(9Z)/22:2(13Z,16Z)) (PMID 22907079); TG(20:2n6/14:1(9Z)/22:4(7Z,10Z,13Z,16Z)) (PMID 22907079); TG(20:2n6/14:1(9Z)/22:5(4Z,7Z,10Z,13Z,16Z)) (PMID 22907079); TG(20:2n6/14:1(9Z)/18:3(9Z,12Z,15Z)) (PMID 22907079); TG(20:2n6/14:1(9Z)/18:4(6Z,9Z,12Z,15Z)) (PMID 22907079); TG(20:2n6/14:1(9Z)/20:4(8Z,11Z,14Z,17Z)) (PMID 22907079); TG(20:2n6/14:1(9Z)/20:5(5Z,8Z,11Z,14Z,17Z)) (PMID 22907079); TG(20:2n6/14:1(9Z)/22:5(7Z,10Z,13Z,16Z,19Z)) (PMID 22907079); TG(20:2n6/14:1(9Z)/22:6(4Z,7Z,10Z,13Z,16Z,19Z)) (PMID 22907079); TG(20:2n6/14:1(9Z)/O-18:0) (PMID 22907079); TG(20:2n6/16:1(9Z)/20:2n6) (PMID 22907079); TG(20:2n6/16:1(9Z)/20:3n6) (PMID 22907079); TG(20:2n6/16:1(9Z)/20:4(5Z,8Z,11Z,14Z)) (PMID 22907079); TG(20:2n6/16:1(9Z)/22:2(13Z,16Z)) (PMID 22907079); TG(20:2n6/16:1(9Z)/22:4(7Z,10Z,13Z,16Z)) (PMID 22907079); TG(20:2n6/16:1(9Z)/22:5(4Z,7Z,10Z,13Z,16Z)) (PMID 22907079); TG(20:2n6/16:1(9Z)/18:3(9Z,12Z,15Z)) (PMID 22907079); TG(20:2n6/16:1(9Z)/18:4(6Z,9Z,12Z,15Z)) (PMID 22907079); TG(20:2n6/16:1(9Z)/20:4(8Z,11Z,14Z,17Z)) (PMID 22907079); TG(20:2n6/16:1(9Z)/20:5(5Z,8Z,11Z,14Z,17Z)) (PMID 22907079); TG(20:2n6/16:1(9Z)/22:5(7Z,10Z,13Z,16Z,19Z)) (PMID 22907079); TG(20:2n6/16:1(9Z)/22:6(4Z,7Z,10Z,13Z,16Z,19Z)) (PMID 22907079); TG(20:2n6/16:1(9Z)/O-18:0) (PMID 22907079); TG(20:2n6/18:1(11Z)/20:2n6) (PMID 22907079); TG(20:2n6/18:1(11Z)/20:3n6) (PMID 22907079); TG(20:2n6/18:1(11Z)/20:4(5Z,8Z,11Z,14Z)) (PMID 22907079); TG(20:2n6/18:1(11Z)/22:2(13Z,16Z)) (PMID 22907079); TG(20:2n6/18:1(11Z)/22:4(7Z,10Z,13Z,16Z)) (PMID 22907079); TG(20:2n6/18:1(11Z)/22:5(4Z,7Z,10Z,13Z,16Z)) (PMID 22907079); TG(20:2n6/18:1(11Z)/18:3(9Z,12Z,15Z)) (PMID 22907079); TG(20:2n6/18:1(11Z)/18:4(6Z,9Z,12Z,15Z)) (PMID 22907079); TG(20:2n6/18:1(11Z)/20:4(8Z,11Z,14Z,17Z)) (PMID 22907079); TG(20:2n6/18:1(11Z)/20:5(5Z,8Z,11Z,14Z,17Z)) (PMID 22907079); TG(20:2n6/18:1(11Z)/22:5(7Z,10Z,13Z,16Z,19Z)) (PMID 22907079); TG(20:2n6/18:1(11Z)/22:6(4Z,7Z,10Z,13Z,16Z,19Z)) (PMID 22907079); TG(20:2n6/18:1(11Z)/O-18:0) (PMID 22907079); TG(20:2n6/18:1(9Z)/20:2n6) (PMID 22907079); TG(20:2n6/18:1(9Z)/20:3n6) (PMID 22907079); TG(20:2n6/18:1(9Z)/20:4(5Z,8Z,11Z,14Z)) (PMID 22907079); TG(20:2n6/18:1(9Z)/22:2(13Z,16Z)) (PMID 22907079); TG(20:2n6/18:1(9Z)/22:4(7Z,10Z,13Z,16Z)) (PMID 22907079); TG(20:2n6/18:1(9Z)/22:5(4Z,7Z,10Z,13Z,16Z)) (PMID 22907079); TG(20:2n6/18:1(9Z)/18:3(9Z,12Z,15Z)) (PMID 22907079); TG(20:2n6/18:1(9Z)/18:4(6Z,9Z,12Z,15Z)) (PMID 22907079); TG(20:2n6/18:1(9Z)/20:4(8Z,11Z,14Z,17Z)) (PMID 22907079); TG(20:2n6/18:1(9Z)/20:5(5Z,8Z,11Z,14Z,17Z)) (PMID 22907079); TG(20:2n6/18:1(9Z)/22:5(7Z,10Z,13Z,16Z,19Z)) (PMID 22907079); TG(20:2n6/18:1(9Z)/22:6(4Z,7Z,10Z,13Z,16Z,19Z)) (PMID 22907079); TG(20:2n6/18:1(9Z)/O-18:0) (PMID 22907079); TG(20:2n6/20:1(11Z)/20:2n6) (PMID 22907079); TG(20:2n6/20:1(11Z)/20:3n6) (PMID 22907079); TG(20:2n6/20:1(11Z)/20:4(5Z,8Z,11Z,14Z)) (PMID 22907079); TG(20:2n6/20:1(11Z)/22:2(13Z,16Z)) (PMID 22907079); TG(20:2n6/20:1(11Z)/22:4(7Z,10Z,13Z,16Z)) (PMID 22907079); TG(20:2n6/20:1(11Z)/22:5(4Z,7Z,10Z,13Z,16Z)) (PMID 22907079); TG(20:2n6/20:1(11Z)/18:3(9Z,12Z,15Z)) (PMID 22907079); TG(20:2n6/20:1(11Z)/18:4(6Z,9Z,12Z,15Z)) (PMID 22907079); TG(20:2n6/20:1(11Z)/20:4(8Z,11Z,14Z,17Z)) (PMID 22907079); TG(20:2n6/20:1(11Z)/20:5(5Z,8Z,11Z,14Z,17Z)) (PMID 22907079); TG(20:2n6/20:1(11Z)/22:5(7Z,10Z,13Z,16Z,19Z)) (PMID 22907079); TG(20:2n6/20:1(11Z)/22:6(4Z,7Z,10Z,13Z,16Z,19Z)) (PMID 22907079); TG(20:2n6/20:1(11Z)/O-18:0) (PMID 22907079); TG(20:2n6/20:3(5Z,8Z,11Z)/20:2n6) (PMID 22907079); TG(20:2n6/20:3(5Z,8Z,11Z)/20:3n6) (PMID 22907079); TG(20:2n6/20:3(5Z,8Z,11Z)/20:4(5Z,8Z,11Z,14Z)) (PMID 22907079); TG(20:2n6/20:3(5Z,8Z,11Z)/22:2(13Z,16Z)) (PMID 22907079); TG(20:2n6/20:3(5Z,8Z,11Z)/22:4(7Z,10Z,13Z,16Z)) (PMID 22907079); TG(20:2n6/20:3(5Z,8Z,11Z)/22:5(4Z,7Z,10Z,13Z,16Z)) (PMID 22907079); TG(20:2n6/20:3(5Z,8Z,11Z)/18:3(9Z,12Z,15Z)) (PMID 22907079); TG(20:2n6/20:3(5Z,8Z,11Z)/18:4(6Z,9Z,12Z,15Z)) (PMID 22907079); TG(20:2n6/20:3(5Z,8Z,11Z)/20:4(8Z,11Z,14Z,17Z)) (PMID 22907079); TG(20:2n6/20:3(5Z,8Z,11Z)/20:5(5Z,8Z,11Z,14Z,17Z)) (PMID 22907079); TG(20:2n6/20:3(5Z,8Z,11Z)/22:5(7Z,10Z,13Z,16Z,19Z)) (PMID 22907079); TG(20:2n6/20:3(5Z,8Z,11Z)/22:6(4Z,7Z,10Z,13Z,16Z,19Z)) (PMID 22907079); TG(20:2n6/20:3(5Z,8Z,11Z)/O-18:0) (PMID 22907079); TG(20:2n6/22:1(13Z)/20:2n6) (PMID 22907079); TG(20:2n6/22:1(13Z)/20:3n6) (PMID 22907079); TG(20:2n6/22:1(13Z)/20:4(5Z,8Z,11Z,14Z)) (PMID 22907079); TG(20:2n6/22:1(13Z)/22:2(13Z,16Z)) (PMID 22907079); TG(20:2n6/22:1(13Z)/22:4(7Z,10Z,13Z,16Z)) (PMID 22907079); TG(20:2n6/22:1(13Z)/22:5(4Z,7Z,10Z,13Z,16Z)) (PMID 22907079); TG(20:2n6/22:1(13Z)/18:3(9Z,12Z,15Z)) (PMID 22907079); TG(20:2n6/22:1(13Z)/18:4(6Z,9Z,12Z,15Z)) (PMID 22907079); TG(20:2n6/22:1(13Z)/20:4(8Z,11Z,14Z,17Z)) (PMID 22907079); TG(20:2n6/22:1(13Z)/20:5(5Z,8Z,11Z,14Z,17Z)) (PMID 22907079); TG(20:2n6/22:1(13Z)/22:5(7Z,10Z,13Z,16Z,19Z)) (PMID 22907079); TG(20:2n6/22:1(13Z)/22:6(4Z,7Z,10Z,13Z,16Z,19Z)) (PMID 22907079); TG(20:2n6/22:1(13Z)/O-18:0) (PMID 22907079); TG(20:2n6/24:1(15Z)/20:2n6) (PMID 22907079); TG(20:2n6/24:1(15Z)/20:3n6) (PMID 22907079); TG(20:2n6/24:1(15Z)/20:4(5Z,8Z,11Z,14Z)) (PMID 22907079); TG(20:2n6/24:1(15Z)/22:2(13Z,16Z)) (PMID 22907079); TG(20:2n6/24:1(15Z)/22:4(7Z,10Z,13Z,16Z)) (PMID 22907079); TG(20:2n6/24:1(15Z)/22:5(4Z,7Z,10Z,13Z,16Z)) (PMID 22907079); TG(20:2n6/24:1(15Z)/18:3(9Z,12Z,15Z)) (PMID 22907079); TG(20:2n6/24:1(15Z)/18:4(6Z,9Z,12Z,15Z)) (PMID 22907079); TG(20:2n6/24:1(15Z)/20:4(8Z,11Z,14Z,17Z)) (PMID 22907079); TG(20:2n6/24:1(15Z)/20:5(5Z,8Z,11Z,14Z,17Z)) (PMID 22907079); TG(20:2n6/24:1(15Z)/22:5(7Z,10Z,13Z,16Z,19Z)) (PMID 22907079); TG(20:2n6/24:1(15Z)/22:6(4Z,7Z,10Z,13Z,16Z,19Z)) (PMID 22907079); TG(20:2n6/24:1(15Z)/O-18:0) (PMID 22907079); TG(20:2n6/18:2(9Z,12Z)/20:2n6) (PMID 22907079); TG(20:2n6/18:2(9Z,12Z)/20:3n6) (PMID 22907079); TG(20:2n6/18:2(9Z,12Z)/20:4(5Z,8Z,11Z,14Z)) (PMID 22907079); TG(20:2n6/18:2(9Z,12Z)/22:2(13Z,16Z)) (PMID 22907079); TG(20:2n6/18:2(9Z,12Z)/22:4(7Z,10Z,13Z,16Z)) (PMID 22907079); TG(20:2n6/18:2(9Z,12Z)/22:5(4Z,7Z,10Z,13Z,16Z)) (PMID 22907079); TG(20:2n6/18:2(9Z,12Z)/18:3(9Z,12Z,15Z)) (PMID 22907079); TG(20:2n6/18:2(9Z,12Z)/18:4(6Z,9Z,12Z,15Z)) (PMID 22907079); TG(20:2n6/18:2(9Z,12Z)/20:4(8Z,11Z,14Z,17Z)) (PMID 22907079); TG(20:2n6/18:2(9Z,12Z)/20:5(5Z,8Z,11Z,14Z,17Z)) (PMID 22907079); TG(20:2n6/18:2(9Z,12Z)/22:5(7Z,10Z,13Z,16Z,19Z)) (PMID 22907079); TG(20:2n6/18:2(9Z,12Z)/22:6(4Z,7Z,10Z,13Z,16Z,19Z)) (PMID 22907079); TG(20:2n6/18:2(9Z,12Z)/O-18:0) (PMID 22907079); TG(20:2n6/18:3(6Z,9Z,12Z)/20:2n6) (PMID 22907079); TG(20:2n6/18:3(6Z,9Z,12Z)/20:3n6) (PMID 22907079); TG(20:2n6/18:3(6Z,9Z,12Z)/20:4(5Z,8Z,11Z,14Z)) (PMID 22907079); TG(20:2n6/18:3(6Z,9Z,12Z)/22:2(13Z,16Z)) (PMID 22907079); TG(20:2n6/18:3(6Z,9Z,12Z)/22:4(7Z,10Z,13Z,16Z)) (PMID 22907079); TG(20:2n6/18:3(6Z,9Z,12Z)/22:5(4Z,7Z,10Z,13Z,16Z)) (PMID 22907079); TG(20:2n6/18:3(6Z,9Z,12Z)/18:3(9Z,12Z,15Z)) (PMID 22907079); TG(20:2n6/18:3(6Z,9Z,12Z)/18:4(6Z,9Z,12Z,15Z)) (PMID 22907079); TG(20:2n6/18:3(6Z,9Z,12Z)/20:4(8Z,11Z,14Z,17Z)) (PMID 22907079); TG(20:2n6/18:3(6Z,9Z,12Z)/20:5(5Z,8Z,11Z,14Z,17Z)) (PMID 22907079); TG(20:2n6/18:3(6Z,9Z,12Z)/22:5(7Z,10Z,13Z,16Z,19Z)) (PMID 22907079); TG(20:2n6/18:3(6Z,9Z,12Z)/22:6(4Z,7Z,10Z,13Z,16Z,19Z)) (PMID 22907079); TG(20:2n6/18:3(6Z,9Z,12Z)/O-18:0) (PMID 22907079); TG(20:2n6/20:2n6/20:2n6) (PMID 22907079); TG(20:2n6/20:2n6/20:3n6) (PMID 22907079); TG(20:2n6/20:2n6/20:4(5Z,8Z,11Z,14Z)) (PMID 22907079); TG(20:2n6/20:2n6/22:2(13Z,16Z)) (PMID 22907079); TG(20:2n6/20:2n6/22:4(7Z,10Z,13Z,16Z)) (PMID 22907079); TG(20:2n6/20:2n6/22:5(4Z,7Z,10Z,13Z,16Z)) (PMID 22907079); TG(20:2n6/20:2n6/18:3(9Z,12Z,15Z)) (PMID 22907079); TG(20:2n6/20:2n6/18:4(6Z,9Z,12Z,15Z)) (PMID 22907079); TG(20:2n6/20:2n6/20:4(8Z,11Z,14Z,17Z)) (PMID 22907079); TG(20:2n6/20:2n6/20:5(5Z,8Z,11Z,14Z,17Z)) (PMID 22907079); TG(20:2n6/20:2n6/22:5(7Z,10Z,13Z,16Z,19Z)) (PMID 22907079); TG(20:2n6/20:2n6/22:6(4Z,7Z,10Z,13Z,16Z,19Z)) (PMID 22907079); TG(20:2n6/20:2n6/O-18:0) (PMID 22907079); TG(20:2n6/20:3n6/20:2n6) (PMID 22907079)